Plant polysaccharide degradation in Parabacteroides distasonis ATCC 8503
Subsystem of Parabacteroides distasonis ATCC 8503 (maitevs/proyecto_redes), a genome-scale metabolic model of Parabacteroides distasonis ATCC 8503. It holds 4 reactions and 2 genes.
The model file names no subsystems; reactions are grouped by the subsystem or pathway that their identifiers have in BiGG, VMH, KEGG or MetaCyc, so a group may be only a fragment of its pathway.

- Water + Stachyose <=> D-Galactose + Raffinose in the cytosol. A-galactosidase (stachyose), encoded by 435591.18.peg.446 or 435591.18.peg.86.
- Arabinotriose + 2 Water => 3 L-arabinose in the periplasm. Arabinotriose arabinosidase, periplasmatic, no gene assigned.
- 14 Water + Laminarin (n=30 repeat units, beta -1,3 glc) => 15 Laminaribiose in the periplasm. Laminarinase (extracellular), periplasmatic, no gene assigned.
- Water + Laminaribiose => 2 D-glucose in the periplasm. Laminaribiase (extracellular), periplasmatic, no gene assigned.

Genes: 435591.18.peg.446, 435591.18.peg.86